Nicotinate and nicotinamide metabolism - Acinetobacter sp. A1-4-2
KEGG pathway acaz00760
Organism: Acinetobacter sp. A1-4-2 (Prokaryotes > Bacteria > other Gammaproteobacteria > Acinetobacter)
Projected from a reference pathway through KEGG orthologs, so not all of it need apply to this organism.
Only part of this genome's gene assignments is listed here.
Class: Metabolism > Metabolism of cofactors and vitamins

## Reactions
  Iminoaspartate => Quinolinate. Quinolinate + 2 H2O + Orthophosphate <=> Iminoaspartate + Glycerone phosphate (R04292, EC 2.5.1.72). Catalysed by quinolinate synthase: nadA (ABJ384_02980).
  Nicotinate D-ribonucleotide <=> Nicotinate. Nicotinate D-ribonucleotide + Diphosphate + ADP + Orthophosphate <=> Nicotinate + 5-Phospho-alpha-D-ribose 1-diphosphate + ATP + H2O + H+ (R01724, EC 6.3.4.21). Catalysed by nicotinate phosphoribosyltransferase: pncB (ABJ384_00345).
  Nicotinate D-ribonucleotide => Nicotinate D-ribonucleoside. Nicotinate D-ribonucleotide + H2O <=> Nicotinate D-ribonucleoside + Orthophosphate (R03346, EC 3.1.3.5). Catalysed by 5'/3'-nucleotidase: surE (ABJ384_09415).
  Deamino-NAD+ => Nicotinate D-ribonucleotide. Deamino-NAD+ + H2O <=> AMP + Nicotinate D-ribonucleotide (R03004, EC 3.6.1.22, 3.6.1.9). Catalysed by NAD+ diphosphatase: nudC (ABJ384_10365), nudC (ABJ384_15205); nucleoside triphosphate diphosphatase: mazG (ABJ384_12400).
  Nicotinamide => Nicotinate. Nicotinamide + H2O <=> Nicotinate + Ammonia (R01268, EC 3.5.1.19). Catalysed by nicotinamidase/pyrazinamidase: pncA (ABJ384_00310).
  NAD+ => Nicotinamide D-ribonucleotide. NAD+ + H2O <=> AMP + Nicotinamide D-ribonucleotide (R00103, EC 3.6.1.22, 3.6.1.9). Catalysed by NAD+ diphosphatase: nudC; nucleoside triphosphate diphosphatase: mazG.
  NAD+ <=> NADP+. NADPH + NAD+ + H+ <=> NADP+ + NADH + H+ (R13176, EC 7.1.1.1). Catalysed by proton-translocating NAD(P)+ transhydrogenase subunit beta: ABJ384_02510.
  Nicotinamide D-ribonucleotide => Nicotinamide-beta-riboside. Nicotinamide D-ribonucleotide + H2O <=> Nicotinamide-beta-riboside + Orthophosphate (R02323, EC 3.1.3.5). Catalysed by 5'/3'-nucleotidase: surE.
